KBase model GCF_000006905.1: Reactions with no subsystem (part 1 of 2)
Organism: Caulobacter vibrioides CB15
181 reactions and 190 genes.

1. FACOAL160(ISO) (rxn05250_c0), EC 6.2.1.3
   ATP + CoA + fa6 => PPi + AMP + fa6coa  (cytosol)
   Genes: CC_1801 and CC_1733 and CC_2299 and CC_0966 and CC_2400 and CC_3188 and CC_1321

2. isohexadecanoyl-glycerol-3-phosphate O-acyltransferase (rxn10210_c0), EC 2.3.1.15
   Glycerol-3-phosphate + fa6coa => CoA + 1-isohexadecanoyl-sn-glycerol 3-phosphate  (cytosol)
   Genes: CC_1368 and CC_2446

3. 14-methyl-pentadecanoyl-ACP:[acyl-carrier-protein] transferase (rxn05456_c0), EC 2.3.1.0
   CoA + 2 H+ + 14-methyl-pentadecanoyl-ACP <=> fa6coa + ACP  (cytosol)
   Genes: CC_1674

4. [Acyl-carrier-protein] acetyltransferase (rxn05457_c0)
   CoA + Myristoyl-ACP <=> Myristoyl-CoA + ACP  (cytosol)
   Genes: CC_1674

5. myristoyl-glycerol-3-phosphate O-acyltransferase (rxn10203_c0), EC 2.3.1.15
   Glycerol-3-phosphate + Myristoyl-CoA => CoA + 1-tetradecanoyl-sn-glycerol 3-phosphate  (cytosol)
   Genes: CC_1368 and CC_2446

6. stearyl-ACP:[acyl-carrier-protein] transferase (rxn05459_c0), EC 2.3.1.3
   CoA + H+ + Octodecanoyl-ACP <=> strcoa + ACP  (cytosol)
   Genes: CC_1674

7. 13-methyl-tetra-decanoyl-ACP:[acyl-carrier-protein] transferase (rxn05453_c0), EC 2.3.1.0
   CoA + 2 H+ + 13-methyl-tetra-decanoyl-ACP <=> fa3coa + ACP  (cytosol)
   Genes: CC_1674

8. isopentadecanoyl-glycerol-3-phosphate O-acyltransferase (rxn10208_c0), EC 2.3.1.15
   Glycerol-3-phosphate + fa3coa => CoA + 1-isopentadecanoyl-sn-glycerol 3-phosphate  (cytosol)
   Genes: CC_1368 and CC_2446

9. 2-methylbutanoyl-CoA:[acyl-carrier-protein] transferase (rxn05358_c0), EC 2.3.1.0
   2-Methylbutyryl-CoA + ACP <=> CoA + H+ + 2-methylbutyryl-ACP  (cytosol)
   Genes: CC_1674

10. 4-methyl-3-oxo-hexanoyl-ACP:malonyl-[acyl-carrier-protein] C-acyltransferase (decarboxylating) (rxn05359_c0), EC 2.3.1.0
   Malonyl-acyl-carrierprotein- + 2-methylbutyryl-ACP => CO2 + ACP + 4-methyl-3-oxo-hexanoyl-ACP  (cytosol)
   Genes: CC_1442 and CC_1369 and CC_1678

11. 2-methylpropionyl-CoA:[acyl-carrier-protein] transferase (rxn05408_c0), EC 2.3.1.0
   Isobutyryl-CoA + ACP <=> CoA + H+ + isobutyryl-ACP  (cytosol)
   Genes: CC_1674

12. 2-methylpropionyl-ACP:malonyl-[acyl-carrier-protein] C-acyltransferase (decarboxylating) (rxn05409_c0), EC 2.3.1.0
   Malonyl-acyl-carrierprotein- + isobutyryl-ACP => CO2 + ACP + 4-methyl-3-oxo-pentanoyl-ACP  (cytosol)
   Genes: CC_1442 and CC_1369 and CC_1678

13. 14-methyl-hexa-decanoyl-ACP:[acyl-carrier-protein] transferase (rxn05452_c0), EC 2.3.1.0
   CoA + 2 H+ + 14-methyl-hexa-decanoyl-ACP <=> fa12coa + ACP  (cytosol)
   Genes: CC_1674

14. anteisoheptadecanoyl-glycerol-3-phosphate O-acyltransferase (rxn10206_c0), EC 2.3.1.15
   Glycerol-3-phosphate + fa12coa => CoA + 1-anteisoheptadecanoyl-sn-glycerol 3-phosphate  (cytosol)
   Genes: CC_1368 and CC_2446

15. anteisoheptadecanoyl-1-acylglycerol-3-phosphate O-acyltransferase (rxn10215_c0), EC 2.3.1.51
   fa12coa + 1-anteisoheptadecanoyl-sn-glycerol 3-phosphate => CoA + H+ + 1,2-dianteisoheptadecanoyl-sn-glycerol 3-phosphate  (cytosol)

16. anteisoheptadecanoyl-phosphatidate cytidylyltransferase (rxn10221_c0), EC 2.7.7.41
   CTP + 1,2-dianteisoheptadecanoyl-sn-glycerol 3-phosphate <=> PPi + H+ + CDP-1,2-dianteisoheptadecanoylglycerol  (cytosol)
   Genes: CC_1918

17. anteisoheptadecanoyl-CDPdiacylglycerol:sn-glycerol-3-phosphate 3-phosphatidyltransferase (rxn10260_c0), EC 2.7.8.5
   Glycerol-3-phosphate + CDP-1,2-dianteisoheptadecanoylglycerol <=> CMP + Dianteisoheptadecanoylphosphatidylglycerophosphate  (cytosol)
   Genes: CC_2908

18. anteisoheptadecanoyl-Phosphatidylglycerophosphate phosphohydrolase (rxn10266_c0), EC 3.1.3.27
   H2O + Dianteisoheptadecanoylphosphatidylglycerophosphate => Phosphate + H+ + Dianteisoheptadecanoylphosphatidylglycerol  (cytosol)

19. anteisoheptadecanoyl-cardiolipin synthase (rxn10338_c0)
   2 Dianteisoheptadecanoylphosphatidylglycerol => Glycerol + Anteisoheptadecanoylcardiolipin (B. subtilis)  (cytosol)

20. GramNegativeBiomass auto biomass (bio1_biomass)
   35.5403 H2O + 40.1102 ATP + 0.00309647 NAD + 0.00309647 NADP + 0.00309647 CoA + 0.00309647 FAD + 0.00309647 Pyridoxal phosphate + 0.00309647 S-Adenosyl-L-methionine + 0.219088 L-Glutamate + 0.00309647 Heme + 0.00309647 Mn2+ + 0.50987 Glycine + 0.00309647 Zn2+ + 0.427934 L-Alanine + 0.135407 GTP + 0.285438 L-Lysine + 0.200831 L-Aspartate + 0.00309647 GSH + 0.00309647 Sulfate + 0.246697 L-Arginine + 0.0841036 CTP + 0.219088 L-Glutamine + 0.179456 L-Serine + 0.00309647 TPP + 0.00309647 Cu2+ + 0.127801 L-Methionine + 0.0908319 UTP + 0.00309647 Ca2+ + 0.0472019 L-Tryptophan + 0.154519 L-Phenylalanine + 0.120677 L-Tyrosine + 0.0761465 L-Cysteine + 0.00309647 Tetrahydrofolate + 0.00309647 Cl- + 0.375389 L-Leucine + 0.0105077 dATP + 0.00309647 Putrescine + 0.0792636 L-Histidine + 0.184355 L-Proline + 0.200831 L-Asparagine + 0.00309647 Co2+ + 0.352233 L-Valine + 0.211073 L-Threonine + 0.00309647 Calomide + 0.00309647 10-Formyltetrahydrofolate + 0.00309647 K+ + 0.00309647 Riboflavin + 0.021528 dGTP + 0.00309647 Mg + 0.00309647 Spermidine + 0.241799 L-Isoleucine + 0.00309647 5-Methyltetrahydrofolate + 0.021528 dCTP + 0.0105077 TTP + 0.00309647 Siroheme + 0.0250106 Bactoprenyl diphosphate + 0.00309647 Fe2+ + 0.00309647 fe3 + 0.00309647 ACP + 0.00309647 2-Demethylmenaquinone 8 + 0.0250106 core oligosaccharide lipid A + 0.00309647 Menaquinone 8 + 0.010648 phosphatidylethanolamine dioctadecanoyl + 0.010648 Phosphatidylglycerol dioctadecanoyl + 0.00309647 Ubiquinone-8 + 0.0250106 Peptidoglycan polymer (n subunits) + 0.010648 Diisoheptadecanoylphosphatidylethanolamine + 0.010648 Dianteisoheptadecanoylphosphatidylethanolamine + 0.010648 Diisoheptadecanoylphosphatidylglycerol + 0.010648 Dianteisoheptadecanoylphosphatidylglycerol + 0.010648 Stearoylcardiolipin (B. subtilis) + 0.010648 Isoheptadecanoylcardiolipin (B. subtilis) + 0.010648 Anteisoheptadecanoylcardiolipin (B. subtilis) + Protein biosynthesis + DNA replication + RNA transcription => 40 ADP + 39.9969 Phosphate + 0.484589 PPi + 40 H+ + 0.00309647 Dimethylbenzimidazole + 0.00309647 Cobinamide + Biomass + 0.00309647 apo-ACP + 0.0250106 Peptidoglycan polymer (n-1 subunits)  (cytosol)

21. Peptidoglycan subunit synthesis (rxn10199_c0)
   Undecaprenyl-diphospho-N-acetylmuramoyl--N-acetylglucosamine-L-ala-D-glu-meso-2-6-diaminopimeloyl-D-ala-D-ala + Peptidoglycan polymer (n-1 subunits) <=> Bactoprenyl diphosphate + Peptidoglycan polymer (n subunits)  (cytosol)
   Genes: CC_1516 and CC_3277 and CC_0252 and CC_3570 and CC_1875

22. anteisoheptadecanoyl-CDPdiacylglycerol-serine O-phosphatidyltransferase (rxn10227_c0), EC 2.7.8.8
   L-Serine + CDP-1,2-dianteisoheptadecanoylglycerol => CMP + 2 H+ + Dianteisoheptadecanoylphosphatidylserine  (cytosol)

23. anteisoheptadecanoyl-phosphatidylserine decarboxylase (rxn10233_c0), EC 4.1.1.65
   2 H+ + Dianteisoheptadecanoylphosphatidylserine => CO2 + Dianteisoheptadecanoylphosphatidylethanolamine  (cytosol)

24. 12-methyl-tetra-decanoyl-ACP:[acyl-carrier-protein] transferase (rxn05451_c0), EC 2.3.1.0
   CoA + 2 H+ + 12-methyl-tetra-decanoyl-ACP <=> fa4coa + ACP  (cytosol)
   Genes: CC_1674

25. anteisopentadecanoyl-glycerol-3-phosphate O-acyltransferase (rxn10209_c0), EC 2.3.1.15
   Glycerol-3-phosphate + fa4coa => CoA + 1-anteisopentadecanoyl-sn-glycerol 3-phosphate  (cytosol)
   Genes: CC_1368 and CC_2446

26. 12-methyl-tridecanoyl-ACP:[acyl-carrier-protein] transferase (rxn05455_c0), EC 2.3.1.0
   CoA + 2 H+ + 12-methyl-tridecanoyl-ACP <=> fa1coa + ACP  (cytosol)
   Genes: CC_1674

27. isotetradecanoyl-glycerol-3-phosphate O-acyltransferase (rxn10207_c0), EC 2.3.1.15
   Glycerol-3-phosphate + fa1coa => CoA + 1-isotetradecanoyl-sn-glycerol 3-phosphate  (cytosol)
   Genes: CC_1368 and CC_2446

28. 15-methyl-hexa-decanoyl-ACP:[acyl-carrier-protein] transferase (rxn05454_c0), EC 2.3.1.0
   CoA + 2 H+ + 15-methyl-hexa-decanoyl-ACP <=> fa11coa + ACP  (cytosol)
   Genes: CC_1674

29. isoheptadecanoyl-glycerol-3-phosphate O-acyltransferase (rxn10205_c0), EC 2.3.1.15
   Glycerol-3-phosphate + fa11coa => CoA + 1-isoheptadecanoyl-sn-glycerol 3-phosphate  (cytosol)
   Genes: CC_1368 and CC_2446

30. isoheptadecanoyl-1-acylglycerol-3-phosphate O-acyltransferase (rxn10214_c0), EC 2.3.1.51
   fa11coa + 1-isoheptadecanoyl-sn-glycerol 3-phosphate => CoA + H+ + 1,2-diisoheptadecanoyl-sn-glycerol 3-phosphate  (cytosol)

31. isoheptadecanoyl-phosphatidate cytidylyltransferase (rxn10220_c0), EC 2.7.7.41
   CTP + 1,2-diisoheptadecanoyl-sn-glycerol 3-phosphate <=> PPi + H+ + CDP-1,2-diisoheptadecanoylglycerol  (cytosol)
   Genes: CC_1918

32. isoheptadecanoyl-CDPdiacylglycerol:sn-glycerol-3-phosphate 3-phosphatidyltransferase (rxn10259_c0), EC 2.7.8.5
   Glycerol-3-phosphate + CDP-1,2-diisoheptadecanoylglycerol <=> CMP + Diisoheptadecanoylphosphatidylglycerophosphate  (cytosol)
   Genes: CC_2908

33. isoheptadecanoyl-Phosphatidylglycerophosphate phosphohydrolase (rxn10265_c0), EC 3.1.3.27
   H2O + Diisoheptadecanoylphosphatidylglycerophosphate => Phosphate + H+ + Diisoheptadecanoylphosphatidylglycerol  (cytosol)

34. isoheptadecanoyl-cardiolipin synthase (rxn10337_c0)
   2 Diisoheptadecanoylphosphatidylglycerol => Glycerol + Isoheptadecanoylcardiolipin (B. subtilis)  (cytosol)

35. isoheptadecanoyl-CDPdiacylglycerol-serine O-phosphatidyltransferase (rxn10226_c0), EC 2.7.8.8
   L-Serine + CDP-1,2-diisoheptadecanoylglycerol => CMP + 2 H+ + Diisoheptadecanoylphosphatidylserine  (cytosol)

36. isoheptadecanoyl-phosphatidylserine decarboxylase (rxn10232_c0), EC 4.1.1.65
   2 H+ + Diisoheptadecanoylphosphatidylserine => CO2 + Diisoheptadecanoylphosphatidylethanolamine  (cytosol)

37. 3-methylbutanoyl-CoA:[acyl-carrier-protein] transferase (rxn05383_c0), EC 2.3.1.0
   Isovaleryl-CoA + ACP <=> CoA + H+ + isovaleryl-ACP  (cytosol)
   Genes: CC_1674

38. 3-methylbutanoyl-ACP:malonyl-[acyl-carrier-protein] C-acyltransferase (decarboxylating) (rxn05384_c0), EC 2.3.1.0
   Malonyl-acyl-carrierprotein- + isovaleryl-ACP => CO2 + ACP + 5-methyl-3-oxo-hexanoyl-ACP  (cytosol)
   Genes: CC_1442 and CC_1369 and CC_1678

39. 5-methyl-3-oxo-hexanoyl-ACP:NADP+ oxidoreductase (rxn05385_c0), EC 1.1.1.0
   NADPH + H+ + 5-methyl-3-oxo-hexanoyl-ACP <=> NADP + 5-methyl-3-hydroxy-hexanoyl-ACP  (cytosol)
   Genes: CC_1675 and CC_1803

40. 5-methyl-3-hydroxy-hexanoyl-ACP hydro-lyase (rxn05386_c0), EC 4.2.1.0
   5-methyl-3-hydroxy-hexanoyl-ACP => H2O + 5-methyl-trans-hex-2-enoyl-ACP  (cytosol)

41. 5-methyl-trans-hex-2-enoyl-ACP:NAD+ oxidoreductase (A-specific) (rxn05439_c0), EC 1.3.1.0
   NADH + H+ + 5-methyl-trans-hex-2-enoyl-ACP => NAD + 5-methyl-hexanoyl-ACP  (cytosol)
   Genes: CC_3717

42. 5-methyl-hexanoyl-ACP:malonyl-[acyl-carrier-protein] C-acyltransferase (decarboxylating) (rxn05388_c0), EC 2.3.1.0
   Malonyl-acyl-carrierprotein- + 5-methyl-hexanoyl-ACP => CO2 + ACP + 7-methyl-3-oxo-octanoyl-ACP  (cytosol)
   Genes: CC_1442 and CC_1369 and CC_1678

43. 7-methyl-3-oxo-octanoyl-ACP:NADP+ oxidoreductase (rxn05389_c0), EC 1.1.1.0
   NADPH + H+ + 7-methyl-3-oxo-octanoyl-ACP <=> NADP + 7-methyl-3-hydroxy-octanoyl-ACP  (cytosol)
   Genes: CC_1675 and CC_1803

44. 7-methyl-3-hydroxy-octanoyl-ACP hydro-lyase (rxn05390_c0), EC 4.2.1.0
   7-methyl-3-hydroxy-octanoyl-ACP => H2O + 7-methyl-trans-oct-2-enoyl-ACP  (cytosol)

45. 7-methyl-trans-oct-2-enoyl-ACP:NAD+ oxidoreductase (A-specific) (rxn05440_c0), EC 1.3.1.0
   NADH + H+ + 7-methyl-trans-oct-2-enoyl-ACP => NAD + 7-methyl-octanoyl-ACP  (cytosol)
   Genes: CC_3717

46. 7-methyl-octanoyl-ACP:malonyl-[acyl-carrier-protein] C-acyltransferase (decarboxylating) (rxn05392_c0), EC 2.3.1.0
   Malonyl-acyl-carrierprotein- + 7-methyl-octanoyl-ACP => CO2 + ACP + 9-methyl-3-oxo-decanoyl-ACP  (cytosol)
   Genes: CC_1442 and CC_1369 and CC_1678

47. 9-methyl-3-oxo-decanoyl-ACP:NADP+ oxidoreductase (rxn05393_c0), EC 1.1.1.0
   NADPH + H+ + 9-methyl-3-oxo-decanoyl-ACP <=> NADP + 9-methyl-3-hydroxy-decanoyl-ACP  (cytosol)
   Genes: CC_1675 and CC_1803

48. 9-methyl-3-hydroxy-decanoyl-ACP hydro-lyase (rxn05394_c0), EC 4.2.1.0
   9-methyl-3-hydroxy-decanoyl-ACP => H2O + 9-methyl-trans-dec-2-enoyl-ACP  (cytosol)

49. 9-methyl-trans-dec-2-enoyl-ACP:NAD+ oxidoreductase (A-specific) (rxn05441_c0), EC 1.3.1.0
   NADH + H+ + 9-methyl-trans-dec-2-enoyl-ACP => NAD + 9-methyl-decanoyl-ACP  (cytosol)
   Genes: CC_3717

50. 9-methyl-decanoyl-ACP:malonyl-[acyl-carrier-protein] C-acyltransferase (decarboxylating) (rxn05396_c0), EC 2.3.1.0
   Malonyl-acyl-carrierprotein- + 9-methyl-decanoyl-ACP => CO2 + ACP + 11-methyl-3-oxo-dodecanoyl-ACP  (cytosol)
   Genes: CC_1442 and CC_1369 and CC_1678

51. 11-methyl-3-oxo-dodecanoyl-ACP:NADP+ oxidoreductase (rxn05397_c0), EC 1.1.1.0
   NADPH + H+ + 11-methyl-3-oxo-dodecanoyl-ACP <=> NADP + 11-methyl-3-hydroxy-dodecanoyl-ACP  (cytosol)
   Genes: CC_1675 and CC_1803

52. 11-methyl-3-hydroxy-dodecanoyl-ACP hydro-lyase (rxn05398_c0), EC 4.2.1.0
   11-methyl-3-hydroxy-dodecanoyl-ACP => H2O + 11-methyl-trans-dodec-2-enoyl-ACP  (cytosol)

53. 11-methyl-trans-dodec-2-enoyl-ACP:NAD+ oxidoreductase (A-specific) (rxn05442_c0), EC 1.3.1.0
   NADH + H+ + 11-methyl-trans-dodec-2-enoyl-ACP => NAD + 11-methyl-dodecanoyl-ACP  (cytosol)
   Genes: CC_3717

54. 11-methyl-dodecanoyl-ACP:malonyl-[acyl-carrier-protein] C-acyltransferase (decarboxylating) (rxn05400_c0), EC 2.3.1.0
   Malonyl-acyl-carrierprotein- + 11-methyl-dodecanoyl-ACP => CO2 + ACP + 13-methyl-3-oxo-tetra-decanoyl-ACP  (cytosol)
   Genes: CC_1442 and CC_1369 and CC_1678

55. 13-methyl-3-oxo-tetra-decanoyl-ACP:NADP+ oxidoreductase (rxn05401_c0), EC 1.1.1.0
   NADPH + H+ + 13-methyl-3-oxo-tetra-decanoyl-ACP <=> NADP + 13-methyl-3-hydroxy-tetra-decanoyl-ACP  (cytosol)
   Genes: CC_1675 and CC_1803

56. 13-methyl-3-hydroxy-tetra-decanoyl-ACP hydro-lyase (rxn05402_c0), EC 4.2.1.0
   13-methyl-3-hydroxy-tetra-decanoyl-ACP => H2O + 13-methyl-trans-tetra-dec-2-enoyl-ACP  (cytosol)

57. 13-methyl-trans-tetra-dec-2-enoyl-ACP:NAD+ oxidoreductase (A-specific) (rxn05443_c0), EC 1.3.1.0
   NADH + H+ + 13-methyl-trans-tetra-dec-2-enoyl-ACP => NAD + 13-methyl-tetra-decanoyl-ACP  (cytosol)
   Genes: CC_3717

58. 13-methyl-tetra-decanoyl-ACP:malonyl-[acyl-carrier-protein] C-acyltransferase (decarboxylating) (rxn05404_c0), EC 2.3.1.0
   Malonyl-acyl-carrierprotein- + 13-methyl-tetra-decanoyl-ACP => CO2 + ACP + 15-methyl-3-oxo-hexa-decanoyl-ACP  (cytosol)
   Genes: CC_1442 and CC_1369 and CC_1678

59. 15-methyl-3-oxo-hexa-decanoyl-ACP:NADP+ oxidoreductase (rxn05405_c0), EC 1.1.1.0
   NADPH + H+ + 15-methyl-3-oxo-hexa-decanoyl-ACP <=> NADP + 15-methyl-3-hydroxy-hexa-decanoyl-ACP  (cytosol)
   Genes: CC_1675 and CC_1803

60. 15-methyl-3-hydroxy-hexa-decanoyl-ACP hydro-lyase (rxn05406_c0), EC 4.2.1.0
   15-methyl-3-hydroxy-hexa-decanoyl-ACP => H2O + 15-methyl-trans-hexa-dec-2-enoyl-ACP  (cytosol)

61. 15-methyl-trans-hexa-dec-2-enoyl-ACP:NAD+ oxidoreductase (A-specific) (rxn05444_c0), EC 1.3.1.0
   NADH + H+ + 15-methyl-trans-hexa-dec-2-enoyl-ACP => NAD + 15-methyl-hexa-decanoyl-ACP  (cytosol)
   Genes: CC_3717

62. 4-methyl-3-oxo-pentanoyl-ACP:NADP+ oxidoreductase (rxn05410_c0), EC 1.1.1.0
   NADPH + H+ + 4-methyl-3-oxo-pentanoyl-ACP <=> NADP + 4-methyl-3-hydroxy-pentanoyl-ACP  (cytosol)
   Genes: CC_1675 and CC_1803

63. 4-methyl-3-oxo-hexanoyl-ACP:NADP+ oxidoreductase (rxn05360_c0), EC 1.1.1.0
   NADPH + H+ + 4-methyl-3-oxo-hexanoyl-ACP <=> NADP + 4-methyl-3-hydroxy-hexanoyl-ACP  (cytosol)
   Genes: CC_1675 and CC_1803

64. 4-methyl-3-hydroxy-hexanoyl-ACP hydro-lyase (rxn05361_c0), EC 4.2.1.0
   4-methyl-3-hydroxy-hexanoyl-ACP => H2O + 4-methyl-trans-hex-2-enoyl-ACP  (cytosol)

65. 4-methyl-trans-hex-2-enoyl-ACP:NAD+ oxidoreductase (A-specific) (rxn05433_c0), EC 1.3.1.0
   NADH + H+ + 4-methyl-trans-hex-2-enoyl-ACP => NAD + 4-methyl-hexanoyl-ACP  (cytosol)
   Genes: CC_3717

66. 4-methyl-hexanoyl-ACP:malonyl-[acyl-carrier-protein] C-acyltransferase (decarboxylating) (rxn05363_c0), EC 2.3.1.0
   Malonyl-acyl-carrierprotein- + 4-methyl-hexanoyl-ACP => CO2 + ACP + 6-methyl-3-oxo-octanoyl-ACP  (cytosol)
   Genes: CC_1442 and CC_1369 and CC_1678

67. 6-methyl-3-oxo-octanoyl-ACP:NADP+ oxidoreductase (rxn05364_c0), EC 1.1.1.0
   NADPH + H+ + 6-methyl-3-oxo-octanoyl-ACP <=> NADP + 6-methyl-3-hydroxy-octanoyl-ACP  (cytosol)
   Genes: CC_1675 and CC_1803

68. 6-methyl-3-hydroxy-octanoyl-ACP hydro-lyase (rxn05365_c0), EC 4.2.1.0
   6-methyl-3-hydroxy-octanoyl-ACP => H2O + 6-methyl-trans-oct-2-enoyl-ACP  (cytosol)

69. 6-methyl-trans-oct-2-enoyl-ACP:NAD+ oxidoreductase (A-specific) (rxn05434_c0), EC 1.3.1.0
   NADH + H+ + 6-methyl-trans-oct-2-enoyl-ACP => NAD + 6-methyl-octanoyl-ACP  (cytosol)
   Genes: CC_3717

70. 6-methyl-octanoyl-ACP:malonyl-[acyl-carrier-protein] C-acyltransferase (decarboxylating) (rxn05367_c0), EC 2.3.1.0
   Malonyl-acyl-carrierprotein- + 6-methyl-octanoyl-ACP => CO2 + ACP + 8-methyl-3-oxo-decanoyl-ACP  (cytosol)
   Genes: CC_1442 and CC_1369 and CC_1678

71. 8-methyl-3-oxo-decanoyl-ACP:NADP+ oxidoreductase (rxn05368_c0), EC 1.1.1.0
   NADPH + H+ + 8-methyl-3-oxo-decanoyl-ACP <=> NADP + 8-methyl-3-hydroxy-decanoyl-ACP  (cytosol)
   Genes: CC_1675 and CC_1803

72. 8-methyl-3-hydroxy-decanoyl-ACP hydro-lyase (rxn05369_c0), EC 4.2.1.0
   8-methyl-3-hydroxy-decanoyl-ACP => H2O + 8-methyl-trans-dec-2-enoyl-ACP  (cytosol)

73. 8-methyl-trans-dec-2-enoyl-ACP:NAD+ oxidoreductase (A-specific) (rxn05435_c0), EC 1.3.1.0
   NADH + H+ + 8-methyl-trans-dec-2-enoyl-ACP => NAD + 8-methyl-decanoyl-ACP  (cytosol)
   Genes: CC_3717

74. 8-methyl-decanoyl-ACP:malonyl-[acyl-carrier-protein] C-acyltransferase (decarboxylating) (rxn05371_c0), EC 2.3.1.0
   Malonyl-acyl-carrierprotein- + 8-methyl-decanoyl-ACP => CO2 + ACP + 10-methyl-3-oxo-dodecanoyl-ACP  (cytosol)
   Genes: CC_1442 and CC_1369 and CC_1678

75. 10-methyl-3-oxo-dodecanoyl-ACP:NADP+ oxidoreductase (rxn05372_c0), EC 1.1.1.0
   NADPH + H+ + 10-methyl-3-oxo-dodecanoyl-ACP <=> NADP + 10-methyl-3-hydroxy-dodecanoyl-ACP  (cytosol)
   Genes: CC_1675 and CC_1803

76. 10-methyl-3-hydroxy-dodecanoyl-ACP hydro-lyase (rxn05373_c0), EC 4.2.1.0
   10-methyl-3-hydroxy-dodecanoyl-ACP => H2O + 10-methyl-trans-dodec-2-enoyl-ACP  (cytosol)

77. 10-methyl-trans-dodec-2-enoyl-ACP:NAD+ oxidoreductase (A-specific) (rxn05436_c0), EC 1.3.1.0
   NADH + H+ + 10-methyl-trans-dodec-2-enoyl-ACP => NAD + 10-methyl-dodecanoyl-ACP  (cytosol)
   Genes: CC_3717

78. 10-methyl-dodecanoyl-ACP:malonyl-[acyl-carrier-protein] C-acyltransferase (decarboxylating) (rxn05375_c0), EC 2.3.1.0
   Malonyl-acyl-carrierprotein- + 10-methyl-dodecanoyl-ACP => CO2 + ACP + 12-methyl-3-oxo-tetra-decanoyl-ACP  (cytosol)
   Genes: CC_1442 and CC_1369 and CC_1678

79. 12-methyl-3-oxo-tetra-decanoyl-ACP:NADP+ oxidoreductase (rxn05376_c0), EC 1.1.1.0
   NADPH + H+ + 12-methyl-3-oxo-tetra-decanoyl-ACP <=> NADP + 12-methyl-3-hydroxy-tetra-decanoyl-ACP  (cytosol)
   Genes: CC_1675 and CC_1803

80. 12-methyl-3-hydroxy-tetra-decanoyl-ACP hydro-lyase (rxn05377_c0), EC 4.2.1.0
   12-methyl-3-hydroxy-tetra-decanoyl-ACP => H2O + 12-methyl-trans-tetra-dec-2-enoyl-ACP  (cytosol)

81. 12-methyl-trans-tetra-dec-2-enoyl-ACP:NAD+ oxidoreductase (A-specific) (rxn05437_c0), EC 1.3.1.0
   NADH + H+ + 12-methyl-trans-tetra-dec-2-enoyl-ACP => NAD + 12-methyl-tetra-decanoyl-ACP  (cytosol)
   Genes: CC_3717

82. 12-methyl-tetra-decanoyl-ACP:malonyl-[acyl-carrier-protein] C-acyltransferase (decarboxylating) (rxn05379_c0), EC 2.3.1.0
   Malonyl-acyl-carrierprotein- + 12-methyl-tetra-decanoyl-ACP => CO2 + ACP + 14-methyl-3-oxo-hexa-decanoyl-ACP  (cytosol)
   Genes: CC_1442 and CC_1369 and CC_1678

83. 14-methyl-3-oxo-hexa-decanoyl-ACP:NADP+ oxidoreductase (rxn05380_c0), EC 1.1.1.0
   NADPH + H+ + 14-methyl-3-oxo-hexa-decanoyl-ACP <=> NADP + 14-methyl-3-hydroxy-hexa-decanoyl-ACP  (cytosol)
   Genes: CC_1675 and CC_1803

84. 14-methyl-3-hydroxy-hexa-decanoyl-ACP hydro-lyase (rxn05381_c0), EC 4.2.1.0
   14-methyl-3-hydroxy-hexa-decanoyl-ACP => H2O + 14-methyl-trans-hexa-dec-2-enoyl-ACP  (cytosol)

85. 14-methyl-trans-hexa-dec-2-enoyl-ACP:NAD+ oxidoreductase (A-specific) (rxn05438_c0), EC 1.3.1.0
   NADH + H+ + 14-methyl-trans-hexa-dec-2-enoyl-ACP => NAD + 14-methyl-hexa-decanoyl-ACP  (cytosol)
   Genes: CC_3717